Tyrosine metabolism - Alteromonas macleodii ATCC 27126
KEGG pathway amac00350
Organism: Alteromonas macleodii ATCC 27126 (Prokaryotes > Bacteria > other Gammaproteobacteria > Alteromonas)
Derived from the reference map by orthology, which does not show that the pathway is active here.
Class: Metabolism > Amino acid metabolism

[Tyrosine degradation, tyrosine => homogentisate (module M00044, partly present)]
Step 1: L-Tyrosine <=> 3-(4-Hydroxyphenyl)pyruvate. L-Tyrosine + 2-Oxoglutarate <=> 3-(4-Hydroxyphenyl)pyruvate + L-Glutamate (R00734, EC 2.6.1.1, 2.6.1.9). Catalysed by aspartate aminotransferase: MASE_10490; histidinol-phosphate aminotransferase: MASE_09320, MASE_10860, MASE_12105, MASE_15735.
Step 2: 3-(4-Hydroxyphenyl)pyruvate => Homogentisate. 3-(4-Hydroxyphenyl)pyruvate + Oxygen <=> Homogentisate + CO2 (R02521, EC 1.13.11.27). Catalysed by 4-hydroxyphenylpyruvate dioxygenase: MASE_07045.
Step 3: Homogentisate => 4-Maleylacetoacetate. Homogentisate + Oxygen <=> 4-Maleylacetoacetate (R02519, EC 1.13.11.5). Catalysed by homogentisate 1,2-dioxygenase: MASE_07050.
Step 4: 4-Maleylacetoacetate <=> 4-Fumarylacetoacetate (R03181, EC 5.2.1.2). Catalysed by maleylacetoacetate isomerase: MASE_05150.
Step 5: 4-Fumarylacetoacetate => Acetoacetate + Fumarate. Acetoacetate + Fumarate <=> 4-Fumarylacetoacetate + H2O (R01364, EC 3.7.1.2). Catalysed by fumarylacetoacetate (FAA) hydrolase: MASE_05145.

[Further reactions]
  Succinate semialdehyde => Succinate. Succinate semialdehyde + NAD+ + H2O <=> Succinate + NADH + H+ (R00713, EC 1.2.1.16). Catalysed by succinate-semialdehyde dehydrogenase / glutarate-semialdehyde dehydrogenase: MASE_18990.
  Succinate semialdehyde => Succinate. Succinate semialdehyde + NADP+ + H2O <=> Succinate + NADPH + H+ (R00714, EC 1.2.1.16, 1.2.1.79). Catalysed by succinate-semialdehyde dehydrogenase / glutarate-semialdehyde dehydrogenase: MASE_18990.
  3,4-Dihydroxyphenylethyleneglycol <=> 3,4-Dihydroxymandelaldehyde. 3,4-Dihydroxyphenylethyleneglycol + NAD+ <=> 3,4-Dihydroxymandelaldehyde + NADH + H+ (R04880, EC 1.1.1.1). Catalysed by S-(hydroxymethyl)glutathione dehydrogenase / alcohol dehydrogenase: MASE_14560; alcohol dehydrogenase, propanol-preferring: MASE_02435.
